One subsystem of filtered-Reactions.tbl (DriesClose/Validation-PaRMMoSaHN), a genome-scale metabolic model of an organism or community that the file does not name: 3 reactions and 4 genes.

- Chorismate → Prephenate in the cytosol. Chorismate pyruvatemutase (EC 5.4.99.5), encoded by EGBHEG_08280.
- Oxaloacetate + Pretyrosine ⇌ L-Aspartate + Prephenate in the cytosol. L-arogenate:2-oxoglutarate aminotransferase (EC 2.6.1.78), encoded by EGBHEG_00200 or EGBHEG_09735 or EGBHEG_10665.
- 2-Oxoglutarate + Pretyrosine ⇌ L-Glutamate + Prephenate in the cytosol. L-arogenate:2-oxoglutarate aminotransferase (EC 2.6.1.79), encoded by EGBHEG_00200 or EGBHEG_09735 or EGBHEG_10665.

Subsystem: L-phenylalanine biosynthesis II